bg11-EX_photon_e:478.046-control_1h_30Context_Model (extrevaro/e-merlin): Photosynthesis
Organism: an organism or community that the file does not name
8 reactions and 76 genes.
The model file names no subsystems; reactions are grouped by the subsystem or pathway that their identifiers have in BiGG, VMH, KEGG or MetaCyc, so a group may be only a fragment of its pathway.

reaction | equation | compartment | EC | gene rule | PMID
Mehler reaction | H+ + NADPH + 0.5 O2 -> H2O + NADP+ | cytosol | 1.6.3.2 | SGL_RS11685 and SGL_RS14955 | -
Cyclic Electron Flow | 2 H+ [cytosol] + Plastoquinone [thylakoid lumen] + 2 Reduced ferredoxin [cytosol] -> Plastoquinol [thylakoid lumen] + 2 Oxidized ferredoxin [cytosol] | several | - | SGL_RS06050 | -
Ferredoxin---NADP+ reductase | H+ + NADP+ + 2 Reduced ferredoxin <-> NADPH + 2 Oxidized ferredoxin | cytosol | 1.18.1.2 | (SGL_RS06260 and SGL_RS08960 and SGL_RS11630) or (SGL_RS08960 and SGL_RS10530 and SGL_RS11630) or (SGL_RS08960 and SGL_RS11630 and SGL_RS12135) or (SGL_RS08960 and SGL_RS11630 and SGL_RS13450) | -
Photosystem I (plastocyanin) | 2 Plastocyanin(Cu+) [thylakoid lumen] + 2 Oxidized ferredoxin [cytosol] + 2 Light [cytosol] -> 2 Plastocyanin(Cu2+) [thylakoid lumen] + 2 Reduced ferredoxin [cytosol] | several | - | (SGL_RS02435 and SGL_RS02560 and SGL_RS02600 and SGL_RS03975 and SGL_RS04090 and SGL_RS06050 and SGL_RS06305 and SGL_RS06310 and SGL_RS09805 and SGL_RS09810 and SGL_RS09960 and SGL_RS11240 and SGL_RS12620 and SGL_RS12695 and SGL_RS17820 and SGL_RS17825) or (SGL_RS02435 and SGL_RS02560 and SGL_RS03975 and SGL_RS04090 and SGL_RS06050 and SGL_RS06305 and SGL_RS06310 and SGL_RS09805 and SGL_RS09810 and SGL_RS09960 and SGL_RS11240 and SGL_RS12620 and SGL_RS12695 and SGL_RS17240 and SGL_RS17820 and SGL_RS17825) | -
Cytochrome b6/f complex | 2 H+ [cytosol] + Plastoquinol [thylakoid lumen] + 2 Plastocyanin(Cu2+) [thylakoid lumen] -> 4 H+ [thylakoid lumen] + Plastoquinone [thylakoid lumen] + 2 Plastocyanin(Cu+) [thylakoid lumen] | several | - | SGL_RS03465 and SGL_RS04660 and SGL_RS05230 and SGL_RS05235 and SGL_RS05240 and SGL_RS05245 and SGL_RS05250 and SGL_RS05875 and SGL_RS07315 and SGL_RS07320 and SGL_RS07605 and SGL_RS08580 and SGL_RS08585 and SGL_RS08590 and SGL_RS10475 and SGL_RS10620 and SGL_RS12650 and SGL_RS13200 and SGL_RS13205 and SGL_RS13610 and SGL_RS16365 and SGL_RS17175 and SGL_RS17600 and SGL_RS18155 | -
Photosystem II | 2 H+ [cytosol] + Plastoquinone [thylakoid lumen] + H2O [thylakoid lumen] + 2 Light [cytosol] -> 2 H+ [thylakoid lumen] + Plastoquinol [thylakoid lumen] + 0.5 O2 [thylakoid lumen] | several | - | SGL_RS01910 and SGL_RS02070 and SGL_RS02635 and SGL_RS02645 and SGL_RS03265 and SGL_RS04440 and SGL_RS04525 and SGL_RS04530 and SGL_RS04535 and SGL_RS04540 and SGL_RS04545 and SGL_RS07325 and SGL_RS07800 and SGL_RS08090 and SGL_RS08200 and SGL_RS08205 and SGL_RS09330 and SGL_RS10440 and SGL_RS11645 and SGL_RS11735 and SGL_RS11935 and SGL_RS12880 and SGL_RS13125 and SGL_RS14050 and SGL_RS14825 and SGL_RS16825 and SGL_RS18130 | -
Cytochrome b6/f complex | 2 H+ [cytosol] + 2 Ferricytochrome c6 [thylakoid lumen] + Plastoquinol [thylakoid lumen] -> 4 H+ [thylakoid lumen] + 2 Ferrocytochrome c6 [thylakoid lumen] + Plastoquinone [thylakoid lumen] | several | - | SGL_RS03465 and SGL_RS04660 and SGL_RS05230 and SGL_RS05235 and SGL_RS05240 and SGL_RS05245 and SGL_RS05250 and SGL_RS05875 and SGL_RS07315 and SGL_RS07320 and SGL_RS07605 and SGL_RS08580 and SGL_RS08585 and SGL_RS08590 and SGL_RS10475 and SGL_RS10620 and SGL_RS12650 and SGL_RS13200 and SGL_RS13205 and SGL_RS13610 and SGL_RS16365 and SGL_RS17175 and SGL_RS17600 and SGL_RS18155 | -
Photosystem I (ferrocytochrome) | 2 Ferrocytochrome c6 [thylakoid lumen] + 2 Oxidized ferredoxin [cytosol] + 2 Light [cytosol] -> 2 Ferricytochrome c6 [thylakoid lumen] + 2 Reduced ferredoxin [cytosol] | several | - | (SGL_RS02435 and SGL_RS02560 and SGL_RS02600 and SGL_RS03975 and SGL_RS04090 and SGL_RS06050 and SGL_RS06305 and SGL_RS06310 and SGL_RS09805 and SGL_RS09810 and SGL_RS09960 and SGL_RS11240 and SGL_RS12620 and SGL_RS12695 and SGL_RS17820 and SGL_RS17825) or (SGL_RS02435 and SGL_RS02560 and SGL_RS03975 and SGL_RS04090 and SGL_RS06050 and SGL_RS06305 and SGL_RS06310 and SGL_RS09805 and SGL_RS09810 and SGL_RS09960 and SGL_RS11240 and SGL_RS12620 and SGL_RS12695 and SGL_RS17240 and SGL_RS17820 and SGL_RS17825) | -